A KEGG organism pathway
Organism: Aristophania vespae (Prokaryotes > Bacteria > Alphaproteobacteria > Aristophania) (part 1 of 4)
Derived from the reference map by orthology, which does not show that the pathway is active here.

Reaction sequence 1:
Step 1: Acetyl-[acyl-carrier protein] + Malonyl-[acyl-carrier protein] <=> Acetoacetyl-[acp]. Acetyl-[acyl-carrier protein] + Malonyl-[acyl-carrier protein] <=> Acetoacetyl-[acp] + CO2 + Acyl-carrier protein (R04355, EC 2.3.1.179). Catalysed by 3-oxoacyl-[acyl-carrier-protein] synthase II: fabF (GT348_04355).
Step 2: Acetoacetyl-[acp] <=> (3R)-3-Hydroxybutanoyl-[acyl-carrier protein]. (3R)-3-Hydroxybutanoyl-[acyl-carrier protein] + NADP+ <=> Acetoacetyl-[acp] + NADPH + H+ (R04533, EC 1.1.1.100). Catalysed by 3-oxoacyl-[acyl-carrier protein] reductase: fabG (GT348_04365).
Step 3: (3R)-3-Hydroxybutanoyl-[acyl-carrier protein] <=> But-2-enoyl-[acyl-carrier protein]. (3R)-3-Hydroxybutanoyl-[acyl-carrier protein] <=> But-2-enoyl-[acyl-carrier protein] + H2O (R04428, EC 4.2.1.59). Catalysed by 3-hydroxyacyl-[acyl-carrier-protein] dehydratase: fabZ (GT348_02795).
Step 4: But-2-enoyl-[acyl-carrier protein] <=> Butyryl-[acp]. Butyryl-[acp] + NAD+ <=> But-2-enoyl-[acyl-carrier protein] + NADH + H+ (R04429, EC 1.3.1.9). Catalysed by enoyl-[acyl-carrier protein] reductase I: fabI (GT348_04575); enoyl-[acyl-carrier protein] reductase II: GT348_04815. Alternatively: Butyryl-[acp] + NADP+ <=> But-2-enoyl-[acyl-carrier protein] + NADPH + H+ (R04430, EC 1.3.1.10). Catalysed by enoyl-[acyl-carrier protein] reductase I: fabI.
Step 5: Butyryl-[acp] + Malonyl-[acyl-carrier protein] <=> 3-Oxohexanoyl-[acp]. Butyryl-[acp] + Malonyl-[acyl-carrier protein] <=> 3-Oxohexanoyl-[acp] + CO2 + Acyl-carrier protein (R04952, EC 2.3.1.179). Catalysed by 3-oxoacyl-[acyl-carrier-protein] synthase II: fabF.
Step 6: 3-Oxohexanoyl-[acp] <=> (3R)-3-Hydroxyhexanoyl-[acyl-carrier protein]. (3R)-3-Hydroxyhexanoyl-[acyl-carrier protein] + NADP+ <=> 3-Oxohexanoyl-[acp] + NADPH + H+ (R04953, EC 1.1.1.100). Catalysed by 3-oxoacyl-[acyl-carrier protein] reductase: fabG.
Step 7: (3R)-3-Hydroxyhexanoyl-[acyl-carrier protein] <=> trans-Hex-2-enoyl-[acp]. (3R)-3-Hydroxyhexanoyl-[acyl-carrier protein] <=> trans-Hex-2-enoyl-[acp] + H2O (R04954, EC 4.2.1.59). Catalysed by 3-hydroxyacyl-[acyl-carrier-protein] dehydratase: fabZ.
Step 8: trans-Hex-2-enoyl-[acp] <=> Hexanoyl-[acp]. Hexanoyl-[acp] + NAD+ <=> trans-Hex-2-enoyl-[acp] + NADH + H+ (R04955, EC 1.3.1.9). Catalysed by enoyl-[acyl-carrier protein] reductase I: fabI; enoyl-[acyl-carrier protein] reductase II: GT348_04815. Alternatively: Hexanoyl-[acp] + NADP+ <=> trans-Hex-2-enoyl-[acp] + NADPH + H+ (R04956, EC 1.3.1.10). Catalysed by enoyl-[acyl-carrier protein] reductase I: fabI.
Step 9: Hexanoyl-[acp] + Malonyl-[acyl-carrier protein] <=> 3-Oxooctanoyl-[acp]. Hexanoyl-[acp] + Malonyl-[acyl-carrier protein] <=> 3-Oxooctanoyl-[acp] + CO2 + Acyl-carrier protein (R04957, EC 2.3.1.179). Catalysed by 3-oxoacyl-[acyl-carrier-protein] synthase II: fabF.
Step 10: 3-Oxooctanoyl-[acp] <=> (3R)-3-Hydroxyoctanoyl-[acyl-carrier protein]. (3R)-3-Hydroxyoctanoyl-[acyl-carrier protein] + NADP+ <=> 3-Oxooctanoyl-[acp] + NADPH + H+ (R04536, EC 1.1.1.100). Catalysed by 3-oxoacyl-[acyl-carrier protein] reductase: fabG.
Step 11: (3R)-3-Hydroxyoctanoyl-[acyl-carrier protein] <=> trans-Oct-2-enoyl-[acp]. (3R)-3-Hydroxyoctanoyl-[acyl-carrier protein] <=> trans-Oct-2-enoyl-[acp] + H2O (R04537, EC 4.2.1.59). Catalysed by 3-hydroxyacyl-[acyl-carrier-protein] dehydratase: fabZ.
Step 12: trans-Oct-2-enoyl-[acp] <=> Octanoyl-[acp]. Octanoyl-[acp] + NAD+ <=> trans-Oct-2-enoyl-[acp] + NADH + H+ (R04958, EC 1.3.1.9). Catalysed by enoyl-[acyl-carrier protein] reductase I: fabI; enoyl-[acyl-carrier protein] reductase II: GT348_04815. Alternatively: Octanoyl-[acp] + NADP+ <=> trans-Oct-2-enoyl-[acp] + NADPH + H+ (R04959, EC 1.3.1.10). Catalysed by enoyl-[acyl-carrier protein] reductase I: fabI.
Step 13: Octanoyl-[acp] + Malonyl-[acyl-carrier protein] <=> 3-Oxodecanoyl-[acp]. Octanoyl-[acp] + Malonyl-[acyl-carrier protein] <=> 3-Oxodecanoyl-[acp] + CO2 + Acyl-carrier protein (R04960, EC 2.3.1.179). Catalysed by 3-oxoacyl-[acyl-carrier-protein] synthase II: fabF.
Step 14: 3-Oxodecanoyl-[acp] <=> (3R)-3-Hydroxydecanoyl-[acyl-carrier protein]. (3R)-3-Hydroxydecanoyl-[acyl-carrier protein] + NADP+ <=> 3-Oxodecanoyl-[acp] + NADPH (R04534, EC 1.1.1.100). Catalysed by 3-oxoacyl-[acyl-carrier protein] reductase: fabG.
Step 15: (3R)-3-Hydroxydecanoyl-[acyl-carrier protein] <=> trans-Dec-2-enoyl-[acp]. (3R)-3-Hydroxydecanoyl-[acyl-carrier protein] <=> trans-Dec-2-enoyl-[acp] + H2O (R04535, EC 4.2.1.59). Catalysed by 3-hydroxyacyl-[acyl-carrier-protein] dehydratase: fabZ.
Step 16: trans-Dec-2-enoyl-[acp] <=> Decanoyl-[acp]. Decanoyl-[acp] + NAD+ <=> trans-Dec-2-enoyl-[acp] + NADH + H+ (R04961, EC 1.3.1.9). Catalysed by enoyl-[acyl-carrier protein] reductase I: fabI; enoyl-[acyl-carrier protein] reductase II: GT348_04815. Alternatively: Decanoyl-[acp] + NADP+ <=> trans-Dec-2-enoyl-[acp] + NADPH + H+ (R04962, EC 1.3.1.10). Catalysed by enoyl-[acyl-carrier protein] reductase I: fabI.
Step 17: Decanoyl-[acp] + Malonyl-[acyl-carrier protein] <=> 3-Oxododecanoyl-[acp]. Decanoyl-[acp] + Malonyl-[acyl-carrier protein] <=> 3-Oxododecanoyl-[acp] + CO2 + Acyl-carrier protein (R04963, EC 2.3.1.179). Catalysed by 3-oxoacyl-[acyl-carrier-protein] synthase II: fabF.
Step 18: 3-Oxododecanoyl-[acp] <=> (3R)-3-Hydroxydodecanoyl-[acyl-carrier protein]. (3R)-3-Hydroxydodecanoyl-[acyl-carrier protein] + NADP+ <=> 3-Oxododecanoyl-[acp] + NADPH + H+ (R04964, EC 1.1.1.100). Catalysed by 3-oxoacyl-[acyl-carrier protein] reductase: fabG.
Step 19: (3R)-3-Hydroxydodecanoyl-[acyl-carrier protein] <=> trans-Dodec-2-enoyl-[acp]. (3R)-3-Hydroxydodecanoyl-[acyl-carrier protein] <=> trans-Dodec-2-enoyl-[acp] + H2O (R04965, EC 4.2.1.59). Catalysed by 3-hydroxyacyl-[acyl-carrier-protein] dehydratase: fabZ.
Step 20: trans-Dodec-2-enoyl-[acp] <=> Dodecanoyl-[acyl-carrier protein]. Dodecanoyl-[acyl-carrier protein] + NAD+ <=> trans-Dodec-2-enoyl-[acp] + NADH + H+ (R04724, EC 1.3.1.9). Catalysed by enoyl-[acyl-carrier protein] reductase I: fabI; enoyl-[acyl-carrier protein] reductase II: GT348_04815. Alternatively: Dodecanoyl-[acyl-carrier protein] + NADP+ <=> trans-Dodec-2-enoyl-[acp] + NADPH + H+ (R04725, EC 1.3.1.10). Catalysed by enoyl-[acyl-carrier protein] reductase I: fabI.
Step 21: Dodecanoyl-[acyl-carrier protein] + Malonyl-[acyl-carrier protein] <=> 3-Oxotetradecanoyl-[acp]. Dodecanoyl-[acyl-carrier protein] + Malonyl-[acyl-carrier protein] <=> 3-Oxotetradecanoyl-[acp] + CO2 + Acyl-carrier protein (R04726, EC 2.3.1.179). Catalysed by 3-oxoacyl-[acyl-carrier-protein] synthase II: fabF.
Step 22: 3-Oxotetradecanoyl-[acp] <=> (3R)-3-Hydroxytetradecanoyl-[acyl-carrier protein]. (3R)-3-Hydroxytetradecanoyl-[acyl-carrier protein] + NADP+ <=> 3-Oxotetradecanoyl-[acp] + NADPH + H+ (R04566, EC 1.1.1.100). Catalysed by 3-oxoacyl-[acyl-carrier protein] reductase: fabG.
Step 23: (3R)-3-Hydroxytetradecanoyl-[acyl-carrier protein] <=> trans-Tetradec-2-enoyl-[acp]. (3R)-3-Hydroxytetradecanoyl-[acyl-carrier protein] <=> trans-Tetradec-2-enoyl-[acp] + H2O (R04568, EC 4.2.1.59). Catalysed by 3-hydroxyacyl-[acyl-carrier-protein] dehydratase: fabZ.
Step 24: trans-Tetradec-2-enoyl-[acp] <=> Tetradecanoyl-[acp]. Tetradecanoyl-[acp] + NAD+ <=> trans-Tetradec-2-enoyl-[acp] + NADH + H+ (R04966, EC 1.3.1.9). Catalysed by enoyl-[acyl-carrier protein] reductase I: fabI; enoyl-[acyl-carrier protein] reductase II: GT348_04815. Alternatively: Tetradecanoyl-[acp] + NADP+ <=> trans-Tetradec-2-enoyl-[acp] + NADPH + H+ (R04967, EC 1.3.1.10). Catalysed by enoyl-[acyl-carrier protein] reductase I: fabI.
Step 25: Tetradecanoyl-[acp] + Malonyl-[acyl-carrier protein] <=> 3-Oxohexadecanoyl-[acp]. Tetradecanoyl-[acp] + Malonyl-[acyl-carrier protein] <=> 3-Oxohexadecanoyl-[acp] + CO2 + Acyl-carrier protein (R04968, EC 2.3.1.179). Catalysed by 3-oxoacyl-[acyl-carrier-protein] synthase II: fabF.
Step 26: 3-Oxohexadecanoyl-[acp] <=> (3R)-3-Hydroxypalmitoyl-[acyl-carrier protein]. (3R)-3-Hydroxypalmitoyl-[acyl-carrier protein] + NADP+ <=> 3-Oxohexadecanoyl-[acp] + NADPH + H+ (R04543, EC 1.1.1.100). Catalysed by 3-oxoacyl-[acyl-carrier protein] reductase: fabG.
Step 27: (3R)-3-Hydroxypalmitoyl-[acyl-carrier protein] <=> trans-Hexadec-2-enoyl-[acp]. (3R)-3-Hydroxypalmitoyl-[acyl-carrier protein] <=> trans-Hexadec-2-enoyl-[acp] + H2O (R04544, EC 4.2.1.59). Catalysed by 3-hydroxyacyl-[acyl-carrier-protein] dehydratase: fabZ.
Step 28: trans-Hexadec-2-enoyl-[acp] <=> Hexadecanoyl-[acp]. Hexadecanoyl-[acp] + NAD+ <=> trans-Hexadec-2-enoyl-[acp] + NADH + H+ (R04969, EC 1.3.1.9). Catalysed by enoyl-[acyl-carrier protein] reductase I: fabI; enoyl-[acyl-carrier protein] reductase II: GT348_04815. Alternatively: Hexadecanoyl-[acp] + NADP+ <=> trans-Hexadec-2-enoyl-[acp] + NADPH + H+ (R04970, EC 1.3.1.10). Catalysed by enoyl-[acyl-carrier protein] reductase I: fabI.

Reaction sequence 2:
Step 1: beta-D-Glucose 6-phosphate <=> D-Glucono-1,5-lactone 6-phosphate. beta-D-Glucose 6-phosphate + NADP+ <=> D-Glucono-1,5-lactone 6-phosphate + NADPH + H+ (R02736, EC 1.1.1.363, 1.1.1.49). Catalysed by glucose-6-phosphate 1-dehydrogenase: zwf (GT348_05235). Alternatively: beta-D-Glucose 6-phosphate + NAD+ <=> D-Glucono-1,5-lactone 6-phosphate + NADH + H+ (R10907, EC 1.1.1.363). Catalysed by glucose-6-phosphate 1-dehydrogenase: zwf.
Step 2: D-Glucono-1,5-lactone 6-phosphate <=> 6-Phospho-D-gluconate. D-Glucono-1,5-lactone 6-phosphate + H2O <=> 6-Phospho-D-gluconate (R02035, EC 3.1.1.31). Catalysed by 6-phosphogluconolactonase: pgl (GT348_02300); 6-phosphogluconolactonase: GT348_04830.
Step 3: 6-Phospho-D-gluconate <=> D-Ribulose 5-phosphate. 6-Phospho-D-gluconate + NADP+ <=> D-Ribulose 5-phosphate + CO2 + NADPH + H+ (R01528, EC 1.1.1.44). Catalysed by 6-phosphogluconate dehydrogenase: gnd (GT348_02290). Alternatively: 6-Phospho-D-gluconate + NAD+ <=> D-Ribulose 5-phosphate + CO2 + NADH + H+ (R10221, EC 1.1.1.343). Catalysed by 6-phosphogluconate dehydrogenase: gnd.
Step 4: D-Ribulose 5-phosphate <=> D-Xylulose 5-phosphate (R01529, EC 5.1.3.1). Catalysed by ribulose-phosphate 3-epimerase: rpe (GT348_00770).
Step 5: From the product of step 3: D-Ribulose 5-phosphate <=> D-Ribose 5-phosphate. D-Ribose 5-phosphate <=> D-Ribulose 5-phosphate (R01056, EC 5.3.1.6). Catalysed by ribose 5-phosphate isomerase A: rpiA (GT348_02305); ribose 5-phosphate isomerase B: rpiB (GT348_01910).
Step 6: D-Ribose 5-phosphate + D-Xylulose 5-phosphate <=> Sedoheptulose 7-phosphate + D-Glyceraldehyde 3-phosphate. Sedoheptulose 7-phosphate + D-Glyceraldehyde 3-phosphate <=> D-Ribose 5-phosphate + D-Xylulose 5-phosphate (R01641, EC 2.2.1.1). Catalysed by transketolase: tkt (GT348_02280).
Step 7: Sedoheptulose 7-phosphate + D-Glyceraldehyde 3-phosphate <=> D-Erythrose 4-phosphate + D-Fructose 6-phosphate (R08575, EC 2.2.1.2). Catalysed by transaldolase / glucose-6-phosphate isomerase: GT348_02285.
Step 8: D-Erythrose 4-phosphate + D-Xylulose 5-phosphate <=> D-Fructose 6-phosphate + D-Glyceraldehyde 3-phosphate. D-Fructose 6-phosphate + D-Glyceraldehyde 3-phosphate <=> D-Erythrose 4-phosphate + D-Xylulose 5-phosphate (R01067, EC 2.2.1.1). Catalysed by transketolase: tkt.
Step 9: D-Fructose 6-phosphate <=> alpha-D-Glucose 6-phosphate. alpha-D-Glucose 6-phosphate <=> D-Fructose 6-phosphate (R13199, EC 5.3.1.9). Catalysed by transaldolase / glucose-6-phosphate isomerase: GT348_02285.
Step 10: alpha-D-Glucose 6-phosphate <=> beta-D-Glucose 6-phosphate (R02739, EC 5.3.1.9). Catalysed by transaldolase / glucose-6-phosphate isomerase: GT348_02285.

Reaction sequence 3:
Step 1: 5-Phospho-alpha-D-ribose 1-diphosphate + L-Glutamine <=> 5-Phosphoribosylamine. 5-Phosphoribosylamine + Diphosphate + L-Glutamate <=> L-Glutamine + 5-Phospho-alpha-D-ribose 1-diphosphate + H2O (R01072, EC 2.4.2.14). Catalysed by amidophosphoribosyltransferase: GT348_02010.
Step 2: 5-Phosphoribosylamine <=> 5'-Phosphoribosylglycinamide. ATP + 5-Phosphoribosylamine + Glycine <=> ADP + Orthophosphate + 5'-Phosphoribosylglycinamide (R04144, EC 6.3.4.13). Catalysed by phosphoribosylamine---glycine ligase: purD (GT348_02400).
Step 3: 5'-Phosphoribosylglycinamide <=> 5'-Phosphoribosyl-N-formylglycinamide. 10-Formyltetrahydrofolate + 5'-Phosphoribosylglycinamide <=> Tetrahydrofolate + 5'-Phosphoribosyl-N-formylglycinamide (R04325, EC 2.1.2.2). Catalysed by phosphoribosylglycinamide formyltransferase 1: GT348_03235.
Step 4: 5'-Phosphoribosyl-N-formylglycinamide <=> 2-(Formamido)-N1-(5'-phosphoribosyl)acetamidine. ATP + 5'-Phosphoribosyl-N-formylglycinamide + L-Glutamine + H2O <=> ADP + Orthophosphate + 2-(Formamido)-N1-(5'-phosphoribosyl)acetamidine + L-Glutamate (R04463, EC 6.3.5.3). Catalysed by phosphoribosylformylglycinamidine synthase subunit PurS: purS (GT348_03680); phosphoribosylformylglycinamidine synthase subunit PurQ / glutaminase: purQ (GT348_03690); phosphoribosylformylglycinamidine synthase subunit PurL: purL (GT348_03695).
Step 5: 2-(Formamido)-N1-(5'-phosphoribosyl)acetamidine <=> Aminoimidazole ribotide. ATP + 2-(Formamido)-N1-(5'-phosphoribosyl)acetamidine <=> ADP + Orthophosphate + Aminoimidazole ribotide (R04208, EC 6.3.3.1). Catalysed by phosphoribosylformylglycinamidine cyclo-ligase: GT348_03240.
Step 6: Aminoimidazole ribotide <=> 5-Carboxyamino-1-(5-phospho-D-ribosyl)imidazole. ATP + Aminoimidazole ribotide + HCO3- <=> ADP + Orthophosphate + 5-Carboxyamino-1-(5-phospho-D-ribosyl)imidazole (R07404, EC 6.3.4.18). Catalysed by 5-(carboxyamino)imidazole ribonucleotide synthase: GT348_03955.
Step 7: 5-Carboxyamino-1-(5-phospho-D-ribosyl)imidazole <=> 1-(5-Phospho-D-ribosyl)-5-amino-4-imidazolecarboxylate (R07405, EC 5.4.99.18). Catalysed by 5-(carboxyamino)imidazole ribonucleotide mutase: purE (GT348_03960).
Step 8: 1-(5-Phospho-D-ribosyl)-5-amino-4-imidazolecarboxylate <=> 1-(5'-Phosphoribosyl)-5-amino-4-(N-succinocarboxamide)-imidazole. ATP + 1-(5-Phospho-D-ribosyl)-5-amino-4-imidazolecarboxylate + L-Aspartate <=> ADP + Orthophosphate + 1-(5'-Phosphoribosyl)-5-amino-4-(N-succinocarboxamide)-imidazole (R04591, EC 6.3.2.6). Catalysed by phosphoribosylaminoimidazole-succinocarboxamide synthase: GT348_03675.
Step 9: 1-(5'-Phosphoribosyl)-5-amino-4-(N-succinocarboxamide)-imidazole <=> 1-(5'-Phosphoribosyl)-5-amino-4-imidazolecarboxamide. 1-(5'-Phosphoribosyl)-5-amino-4-(N-succinocarboxamide)-imidazole <=> Fumarate + 1-(5'-Phosphoribosyl)-5-amino-4-imidazolecarboxamide (R04559, EC 4.3.2.2). Catalysed by adenylosuccinate lyase: GT348_03670.
Step 10: 1-(5'-Phosphoribosyl)-5-amino-4-imidazolecarboxamide <=> 1-(5'-Phosphoribosyl)-5-formamido-4-imidazolecarboxamide. 10-Formyltetrahydrofolate + 1-(5'-Phosphoribosyl)-5-amino-4-imidazolecarboxamide <=> Tetrahydrofolate + 1-(5'-Phosphoribosyl)-5-formamido-4-imidazolecarboxamide (R04560, EC 2.1.2.3). Catalysed by phosphoribosylaminoimidazolecarboxamide formyltransferase / IMP cyclohydrolase: purH (GT348_06450).
Step 11: 1-(5'-Phosphoribosyl)-5-formamido-4-imidazolecarboxamide <=> IMP. IMP + H2O <=> 1-(5'-Phosphoribosyl)-5-formamido-4-imidazolecarboxamide (R01127, EC 3.5.4.10). Catalysed by phosphoribosylaminoimidazolecarboxamide formyltransferase / IMP cyclohydrolase: purH.

Reaction sequence 4:
Step 1: L-Aspartate <=> 4-Phospho-L-aspartate. ATP + L-Aspartate <=> ADP + 4-Phospho-L-aspartate (R00480, EC 2.7.2.4). Catalysed by aspartate kinase: GT348_04820.
Step 2: 4-Phospho-L-aspartate <=> L-Aspartate 4-semialdehyde. L-Aspartate 4-semialdehyde + Orthophosphate + NADP+ <=> 4-Phospho-L-aspartate + NADPH + H+ (R02291, EC 1.2.1.11). Catalysed by aspartate-semialdehyde dehydrogenase: GT348_06990.
Step 3: L-Aspartate 4-semialdehyde <=> (2S,4S)-4-Hydroxy-2,3,4,5-tetrahydrodipicolinate. L-Aspartate 4-semialdehyde + Pyruvate <=> (2S,4S)-4-Hydroxy-2,3,4,5-tetrahydrodipicolinate + H2O (R10147, EC 4.3.3.7). Catalysed by 4-hydroxy-tetrahydrodipicolinate synthase: GT348_03425.
Step 4: (2S,4S)-4-Hydroxy-2,3,4,5-tetrahydrodipicolinate <=> 2,3,4,5-Tetrahydrodipicolinate. 2,3,4,5-Tetrahydrodipicolinate + NAD+ + H2O <=> (2S,4S)-4-Hydroxy-2,3,4,5-tetrahydrodipicolinate + NADH + H+ (R04198, EC 1.17.1.8). Catalysed by 4-hydroxy-tetrahydrodipicolinate reductase: GT348_06945. Alternatively: 2,3,4,5-Tetrahydrodipicolinate + NADP+ + H2O <=> (2S,4S)-4-Hydroxy-2,3,4,5-tetrahydrodipicolinate + NADPH + H+ (R04199, EC 1.17.1.8). Catalysed by 4-hydroxy-tetrahydrodipicolinate reductase: GT348_06945.
Step 5: 2,3,4,5-Tetrahydrodipicolinate <=> N-Succinyl-2-L-amino-6-oxoheptanedioate. Succinyl-CoA + 2,3,4,5-Tetrahydrodipicolinate + H2O <=> CoA + N-Succinyl-2-L-amino-6-oxoheptanedioate (R04365, EC 2.3.1.117). Catalysed by 2,3,4,5-tetrahydropyridine-2,6-dicarboxylate N-succinyltransferase: dapD (GT348_02855).
Step 6: N-Succinyl-2-L-amino-6-oxoheptanedioate <=> N-Succinyl-LL-2,6-diaminoheptanedioate. N-Succinyl-LL-2,6-diaminoheptanedioate + 2-Oxoglutarate <=> N-Succinyl-2-L-amino-6-oxoheptanedioate + L-Glutamate (R04475, EC 2.6.1.17). Catalysed by acetylornithine/N-succinyldiaminopimelate aminotransferase: GT348_00280.
Step 7: N-Succinyl-LL-2,6-diaminoheptanedioate <=> LL-2,6-Diaminoheptanedioate. N-Succinyl-LL-2,6-diaminoheptanedioate + H2O <=> Succinate + LL-2,6-Diaminoheptanedioate (R02734, EC 3.5.1.18). Catalysed by succinyl-diaminopimelate desuccinylase: dapE (GT348_02860).
Step 8: LL-2,6-Diaminoheptanedioate <=> meso-2,6-Diaminoheptanedioate (R02735, EC 5.1.1.7). Catalysed by diaminopimelate epimerase: GT348_00500.
Step 9: meso-2,6-Diaminoheptanedioate <=> L-Lysine. meso-2,6-Diaminoheptanedioate <=> L-Lysine + CO2 (R00451, EC 4.1.1.20). Catalysed by diaminopimelate decarboxylase: lysA (GT348_03265).

Reaction sequence 5:
Step 1: Malonyl-[acyl-carrier protein] <=> Malonyl-[acp] methyl ester. S-Adenosyl-L-methionine + Malonyl-[acyl-carrier protein] <=> S-Adenosyl-L-homocysteine + Malonyl-[acp] methyl ester (R09543, EC 2.1.1.197). Catalysed by malonyl-CoA O-methyltransferase: GT348_00605.
Step 2: Malonyl-[acp] methyl ester <=> 3-Ketoglutaryl-[acp] methyl ester. Malonyl-[acp] methyl ester + Malonyl-[acyl-carrier protein] <=> 3-Ketoglutaryl-[acp] methyl ester + CO2 + Acyl-carrier protein (R10115, EC 2.3.1.179). Catalysed by 3-oxoacyl-[acyl-carrier-protein] synthase II: fabF.
Step 3: 3-Ketoglutaryl-[acp] methyl ester <=> 3-Hydroxyglutaryl-[acp] methyl ester. 3-Ketoglutaryl-[acp] methyl ester + NADPH + H+ <=> 3-Hydroxyglutaryl-[acp] methyl ester + NADP+ (R10116, EC 1.1.1.100). Catalysed by 3-oxoacyl-[acyl-carrier protein] reductase: fabG.
Step 4: 3-Hydroxyglutaryl-[acp] methyl ester <=> Enoylglutaryl-[acp] methyl ester. 3-Hydroxyglutaryl-[acp] methyl ester <=> Enoylglutaryl-[acp] methyl ester + H2O (R10117, EC 4.2.1.59). Catalysed by 3-hydroxyacyl-[acyl-carrier-protein] dehydratase: fabZ.
Step 5: Enoylglutaryl-[acp] methyl ester <=> Glutaryl-[acp] methyl ester. Enoylglutaryl-[acp] methyl ester + NADPH + H+ <=> Glutaryl-[acp] methyl ester + NADP+ (R10118, EC 1.3.1.10). Catalysed by enoyl-[acyl-carrier protein] reductase I: fabI.
Step 6: Glutaryl-[acp] methyl ester <=> 3-Ketopimeloyl-[acp] methyl ester. Glutaryl-[acp] methyl ester + Malonyl-[acyl-carrier protein] <=> 3-Ketopimeloyl-[acp] methyl ester + CO2 + Acyl-carrier protein (R10119, EC 2.3.1.179). Catalysed by 3-oxoacyl-[acyl-carrier-protein] synthase II: fabF.
Step 7: 3-Ketopimeloyl-[acp] methyl ester <=> 3-Hydroxypimeloyl-[acp] methyl ester. 3-Ketopimeloyl-[acp] methyl ester + NADPH + H+ <=> 3-Hydroxypimeloyl-[acp] methyl ester + NADP+ (R10120, EC 1.1.1.100). Catalysed by 3-oxoacyl-[acyl-carrier protein] reductase: fabG.
Step 8: 3-Hydroxypimeloyl-[acp] methyl ester <=> Enoylpimeloyl-[acp] methyl ester. 3-Hydroxypimeloyl-[acp] methyl ester <=> Enoylpimeloyl-[acp] methyl ester + H2O (R10121, EC 4.2.1.59). Catalysed by 3-hydroxyacyl-[acyl-carrier-protein] dehydratase: fabZ.
Step 9: Enoylpimeloyl-[acp] methyl ester <=> Pimeloyl-[acyl-carrier protein] methyl ester. Enoylpimeloyl-[acp] methyl ester + NADPH + H+ <=> Pimeloyl-[acyl-carrier protein] methyl ester + NADP+ (R10122, EC 1.3.1.10). Catalysed by enoyl-[acyl-carrier protein] reductase I: fabI.
Step 10: Pimeloyl-[acyl-carrier protein] methyl ester <=> Pimeloyl-[acyl-carrier protein]. Pimeloyl-[acyl-carrier protein] methyl ester + H2O <=> Pimeloyl-[acyl-carrier protein] + Methanol (R09725, EC 3.1.1.85). Catalysed by pimeloyl-[acyl-carrier protein] methyl ester esterase: GT348_00610.

Reaction sequence 6:
Step 1: GTP <=> Formamidopyrimidine nucleoside triphosphate. GTP + H2O <=> Formamidopyrimidine nucleoside triphosphate (R00428, EC 3.5.4.16). Catalysed by GTP cyclohydrolase IA: folE (GT348_07615).
Step 2: Formamidopyrimidine nucleoside triphosphate <=> 2,5-Diaminopyrimidine nucleoside triphosphate. Formamidopyrimidine nucleoside triphosphate + H2O <=> 2,5-Diaminopyrimidine nucleoside triphosphate + Formate (R05046, EC 3.5.4.16). Catalysed by GTP cyclohydrolase IA: folE.
Step 3: 2,5-Diaminopyrimidine nucleoside triphosphate <=> 2,5-Diamino-6-(5'-triphosphoryl-3',4'-trihydroxy-2'-oxopentyl)-amino-4-oxopyrimidine (R05048, EC 3.5.4.16). Catalysed by GTP cyclohydrolase IA: folE.
Step 4: 2,5-Diamino-6-(5'-triphosphoryl-3',4'-trihydroxy-2'-oxopentyl)-amino-4-oxopyrimidine <=> 7,8-Dihydroneopterin 3'-triphosphate. 7,8-Dihydroneopterin 3'-triphosphate + H2O <=> 2,5-Diamino-6-(5'-triphosphoryl-3',4'-trihydroxy-2'-oxopentyl)-amino-4-oxopyrimidine (R04639, EC 3.5.4.16). Catalysed by GTP cyclohydrolase IA: folE.
Step 5: 7,8-Dihydroneopterin 3'-triphosphate <=> 6-Carboxy-5,6,7,8-tetrahydropterin. 7,8-Dihydroneopterin 3'-triphosphate + H2O <=> 6-Carboxy-5,6,7,8-tetrahydropterin + Acetaldehyde + Triphosphate (R09959, EC 4.1.2.50). Catalysed by 6-pyruvoyltetrahydropterin/6-carboxytetrahydropterin synthase: GT348_07600.
Step 6: 6-Carboxy-5,6,7,8-tetrahydropterin <=> 7-Carboxy-7-carbaguanine. 6-Carboxy-5,6,7,8-tetrahydropterin <=> 7-Carboxy-7-carbaguanine + Ammonia (R10002, EC 4.3.99.3). Catalysed by 7-carboxy-7-deazaguanine synthase: queE (GT348_07590), GT348_07610.
Step 7: 7-Carboxy-7-carbaguanine <=> 7-Cyano-7-carbaguanine. 2 ATP + Ammonia + 7-Carboxy-7-carbaguanine <=> 2 AMP + 2 Diphosphate + 7-Cyano-7-carbaguanine (R09978, EC 6.3.4.20). Catalysed by 7-cyano-7-deazaguanine synthase: queC (GT348_07595).
Step 8: 7-Cyano-7-carbaguanine <=> 7-Aminomethyl-7-carbaguanine. 7-Aminomethyl-7-carbaguanine + 2 NADP+ <=> 7-Cyano-7-carbaguanine + 2 NADPH + 2 H+ (R07605, EC 1.7.1.13). Catalysed by 7-cyano-7-deazaguanine reductase: queF (GT348_01295).

Reaction sequence 7:
Step 1: Phosphoenolpyruvate + D-Erythrose 4-phosphate <=> 2-Dehydro-3-deoxy-D-arabino-heptonate 7-phosphate. Phosphoenolpyruvate + D-Erythrose 4-phosphate + H2O <=> 2-Dehydro-3-deoxy-D-arabino-heptonate 7-phosphate + Orthophosphate (R01826, EC 2.5.1.54). Catalysed by 3-deoxy-7-phosphoheptulonate synthase: GT348_02580.
Step 2: 2-Dehydro-3-deoxy-D-arabino-heptonate 7-phosphate <=> 3-Dehydroquinate. 2-Dehydro-3-deoxy-D-arabino-heptonate 7-phosphate <=> 3-Dehydroquinate + Orthophosphate (R03083, EC 4.2.3.4). Catalysed by shikimate kinase / 3-dehydroquinate synthase: GT348_02660.
Step 3: 3-Dehydroquinate <=> 3-Dehydroshikimate. 3-Dehydroquinate <=> 3-Dehydroshikimate + H2O (R03084, EC 4.2.1.10). Catalysed by 3-dehydroquinate dehydratase II: aroQ (GT348_01660).
Step 4: 3-Dehydroshikimate <=> Shikimate. Shikimate + NADP+ <=> 3-Dehydroshikimate + NADPH + H+ (R02413, EC 1.1.1.25). Catalysed by shikimate dehydrogenase: aroE (GT348_04695).
Step 5: Shikimate <=> Shikimate 3-phosphate. ATP + Shikimate <=> ADP + Shikimate 3-phosphate (R02412, EC 2.7.1.71). Catalysed by shikimate kinase / 3-dehydroquinate synthase: GT348_02660.
Step 6: Shikimate 3-phosphate <=> 5-O-(1-Carboxyvinyl)-3-phosphoshikimate. Phosphoenolpyruvate + Shikimate 3-phosphate <=> Orthophosphate + 5-O-(1-Carboxyvinyl)-3-phosphoshikimate (R03460, EC 2.5.1.19). Catalysed by 3-phosphoshikimate 1-carboxyvinyltransferase: aroA (GT348_01020).
Step 7: 5-O-(1-Carboxyvinyl)-3-phosphoshikimate <=> Chorismate. 5-O-(1-Carboxyvinyl)-3-phosphoshikimate <=> Chorismate + Orthophosphate (R01714, EC 4.2.3.5). Catalysed by chorismate synthase: aroC (GT348_04570).

Reaction sequence 8:
Step 1: IMP <=> Xanthosine 5'-phosphate. IMP + NAD+ + H2O <=> Xanthosine 5'-phosphate + NADH + H+ (R01130, EC 1.1.1.205). Catalysed by IMP dehydrogenase: guaB (GT348_03480).
Step 2: Xanthosine 5'-phosphate <=> GMP. ATP + Xanthosine 5'-phosphate + Ammonia <=> AMP + Diphosphate + GMP (R01230, EC 6.3.5.2). Catalysed by GMP synthase (glutamine-hydrolysing): guaA (GT348_03290). Alternatively: ATP + Xanthosine 5'-phosphate + L-Glutamine + H2O <=> AMP + Diphosphate + GMP + L-Glutamate (R01231, EC 6.3.5.2). Catalysed by GMP synthase (glutamine-hydrolysing): guaA.
Step 3: GMP <=> GDP. ATP + GMP <=> ADP + GDP (R00332, EC 2.7.4.8). Catalysed by guanylate kinase: GT348_08080.
Step 4: GDP <=> GTP. ATP + GDP <=> ADP + GTP (R00330, EC 2.7.4.6). Catalysed by nucleoside-diphosphate kinase: GT348_03230.

Reaction sequence 9:
Step 1: IMP <=> N6-(1,2-Dicarboxyethyl)-AMP. GTP + IMP + L-Aspartate <=> GDP + Orthophosphate + N6-(1,2-Dicarboxyethyl)-AMP (R01135, EC 6.3.4.4). Catalysed by adenylosuccinate synthase: GT348_00485.
Step 2: N6-(1,2-Dicarboxyethyl)-AMP <=> AMP. N6-(1,2-Dicarboxyethyl)-AMP <=> Fumarate + AMP (R01083, EC 4.3.2.2). Catalysed by adenylosuccinate lyase: GT348_03670.
Step 3: AMP <=> ADP. ATP + AMP <=> 2 ADP (R00127, EC 2.7.4.3). Catalysed by adenylate kinase: GT348_06190.
Step 4: ADP <=> ATP. ATP + NDP <=> ADP + Nucleoside triphosphate (R00331, EC 2.7.4.6). Catalysed by nucleoside-diphosphate kinase: GT348_03230.

Reaction sequence 10:
Step 1: beta-D-Glucose 6-phosphate <=> D-Glucono-1,5-lactone 6-phosphate. Reaction R02736 (zwf), as in step 1 of reaction sequence 2.
Step 2: D-Glucono-1,5-lactone 6-phosphate <=> 6-Phospho-D-gluconate. Reaction R02035 (pgl, GT348_04830), as in step 2 of reaction sequence 2.
Step 3: 6-Phospho-D-gluconate <=> 2-Dehydro-3-deoxy-6-phospho-D-gluconate. 6-Phospho-D-gluconate <=> 2-Dehydro-3-deoxy-6-phospho-D-gluconate + H2O (R02036, EC 4.2.1.12). Catalysed by phosphogluconate dehydratase: GT348_06475.
Step 4: 2-Dehydro-3-deoxy-6-phospho-D-gluconate <=> D-Glyceraldehyde 3-phosphate + Pyruvate (R05605, EC 4.1.2.14). Catalysed by 2-dehydro-3-deoxyphosphogluconate aldolase / (4S)-4-hydroxy-2-oxoglutarate aldolase: eda (GT348_06470).

Reaction sequence 11:
Step 1: Glycine + Lipoylprotein <=> [Protein]-S8-aminomethyldihydrolipoyllysine + CO2 (R03425, EC 1.4.4.2). Catalysed by glycine cleavage system P protein (glycine dehydrogenase): gcvP (GT348_08605).
Step 2: [Protein]-S8-aminomethyldihydrolipoyllysine + Tetrahydrofolate <=> Dihydrolipoylprotein + 5,10-Methylenetetrahydrofolate + Ammonia (R04125, EC 2.1.2.10). Catalysed by glycine cleavage system T protein (aminomethyltransferase): gcvT (GT348_08595).
Step 3: Dihydrolipoylprotein <=> Lipoylprotein. Dihydrolipoylprotein + NAD+ <=> Lipoylprotein + NADH + H+ (R03815, EC 1.8.1.4). Catalysed by dihydrolipoyl dehydrogenase: lpdA (GT348_03600).
Step 4: From the substrate of step 2: Glycine + Tetrahydrofolate <=> Ammonia + 5,10-Methylenetetrahydrofolate. Glycine + Tetrahydrofolate + NAD+ <=> 5,10-Methylenetetrahydrofolate + Ammonia + CO2 + NADH + H+ (R01221, EC 1.4.1.27). Catalysed by glycine cleavage system P protein (glycine dehydrogenase): gcvP; dihydrolipoyl dehydrogenase: lpdA; glycine cleavage system T protein (aminomethyltransferase): gcvT; glycine cleavage system H protein: gcvH (GT348_08600).

Reaction sequence 12:
Step 1: 3-Methyl-2-oxobutanoic acid + Acetyl-CoA <=> alpha-Isopropylmalate. alpha-Isopropylmalate + CoA <=> Acetyl-CoA + 3-Methyl-2-oxobutanoic acid + H2O (R01213, EC 2.3.3.13). Catalysed by 2-isopropylmalate synthase: GT348_02425.
Step 2: alpha-Isopropylmalate => (2R,3S)-3-Isopropylmalate. alpha-Isopropylmalate <=> 2-Isopropylmaleate + H2O (R03968, EC 4.2.1.33). Catalysed by 3-isopropylmalate/(R)-2-methylmalate dehydratase large subunit: leuC (GT348_05480); 3-isopropylmalate/(R)-2-methylmalate dehydratase small subunit: leuD (GT348_05475). Then: (2R,3S)-3-Isopropylmalate <=> 2-Isopropylmaleate + H2O (R04001, EC 4.2.1.33). Catalysed by 3-isopropylmalate/(R)-2-methylmalate dehydratase large subunit: leuC; 3-isopropylmalate/(R)-2-methylmalate dehydratase small subunit: leuD.
Step 3: (2R,3S)-3-Isopropylmalate <=> 4-Methyl-2-oxopentanoate. (2R,3S)-3-Isopropylmalate + NAD+ <=> (2S)-2-Isopropyl-3-oxosuccinate + NADH + H+ (R04426, EC 1.1.1.85). Catalysed by 3-isopropylmalate dehydrogenase: leuB (GT348_05470). Then: 4-Methyl-2-oxopentanoate + CO2 <=> (2S)-2-Isopropyl-3-oxosuccinate (R01652). Non-enzymatic.

Reaction sequence 13 (genes listed for only part of it):
Step 1: Acetyl-CoA <=> Malonyl-CoA. ATP + Acetyl-CoA + HCO3- <=> ADP + Orthophosphate + Malonyl-CoA (R00742, EC 6.4.1.2). Catalysed by acetyl-CoA carboxylase, biotin carboxylase subunit: accC (GT348_01670); acetyl-CoA carboxylase carboxyl transferase subunit alpha: GT348_02675; acetyl-CoA carboxylase carboxyl transferase subunit beta: GT348_07020; acetyl-CoA carboxylase biotin carboxyl carrier protein: GT348_01665.
Step 2: Malonyl-CoA <=> Malonyl-[acyl-carrier protein]. Malonyl-CoA + Acyl-carrier protein <=> CoA + Malonyl-[acyl-carrier protein] (R01626, EC 2.3.1.39). Catalysed by [acyl-carrier-protein] S-malonyltransferase: fabD (GT348_04370).
Step 3: From the substrate of step 1: Acetyl-CoA <=> Acetyl-[acyl-carrier protein]. Reaction R01624. No gene is listed for this step.
Step 4: Acetyl-[acyl-carrier protein] + Malonyl-[acyl-carrier protein] <=> Acetoacetyl-[acp]. Reaction R04355 (fabF), as in step 1 of reaction sequence 1.
Alternative to steps 3-4: Acetyl-CoA + Malonyl-[acyl-carrier protein] <=> Acetoacetyl-[acp]. Acetyl-CoA + Malonyl-[acyl-carrier protein] <=> Acetoacetyl-[acp] + CoA + CO2 (R10707, EC 2.3.1.180). Catalysed by 3-oxoacyl-[acyl-carrier-protein] synthase III: fabH (GT348_05100).

Reaction sequence 14:
Step 1: D-Glucose 1-phosphate <=> dTDP-glucose. dTTP + D-Glucose 1-phosphate <=> Diphosphate + dTDP-glucose (R02328, EC 2.7.7.24). Catalysed by glucose-1-phosphate thymidylyltransferase: rfbA (GT348_08445).
Step 2: dTDP-glucose <=> dTDP-4-oxo-6-deoxy-D-glucose. dTDP-glucose <=> dTDP-4-oxo-6-deoxy-D-glucose + H2O (R06513, EC 4.2.1.46). Catalysed by dTDP-glucose 4,6-dehydratase: rfbB (GT348_08450).
Step 3: dTDP-4-oxo-6-deoxy-D-glucose <=> dTDP-4-dehydro-beta-L-rhamnose (R06514, EC 5.1.3.13). Catalysed by dTDP-4-dehydrorhamnose 3,5-epimerase: rfbC (GT348_08440).
Step 4: dTDP-4-dehydro-beta-L-rhamnose <=> dTDP-L-rhamnose. dTDP-L-rhamnose + NADP+ <=> dTDP-4-dehydro-beta-L-rhamnose + NADPH + H+ (R02777, EC 1.1.1.133). Catalysed by dTDP-4-dehydrorhamnose reductase: rfbD (GT348_08435).

Reaction sequence 15:
Step 1: Octanoyl-[acp] <=> [Lipoyl-carrier protein E2]-N6-octanoyl-L-lysine. Octanoyl-[acp] + Lipoyl-carrier protein E2 <=> [Lipoyl-carrier protein E2]-N6-octanoyl-L-lysine + Acyl-carrier protein (R12427, EC 2.3.1.181). Catalysed by lipoyl(octanoyl) transferase: lipB (GT348_04865).
Step 2: [Lipoyl-carrier protein E2]-N6-octanoyl-L-lysine <=> Enzyme N6-(dihydrolipoyl)lysine. [Lipoyl-carrier protein E2]-N6-octanoyl-L-lysine + [Fe-S] cluster scaffold protein carrying a [4Fe-4S]2+ cluster + 2 S-Adenosyl-L-methionine + 2 Reduced [2Fe-2S] ferredoxin + 8 H+ <=> Enzyme N6-(dihydrolipoyl)lysine + [Fe-S] cluster scaffold protein + 2 Hydrogen sulfide + 4 Fe2+ + 2 L-Methionine + 2 5'-Deoxyadenosine + 2 Oxidized [2Fe-2S] ferredoxin (R12423, EC 2.8.1.8). Catalysed by lipoyl synthase: lipA (GT348_03605).
Step 3: From the substrate of step 1: Octanoyl-[acp] <=> [Glycine cleavage system H]-N6-octanoyl-L-lysine. Octanoyl-[acp] + Glycine cleavage system H <=> [Glycine cleavage system H]-N6-octanoyl-L-lysine + Acyl-carrier protein (R12428, EC 2.3.1.181). Catalysed by lipoyl(octanoyl) transferase: lipB.
Step 4: [Glycine cleavage system H]-N6-octanoyl-L-lysine <=> Dihydrolipoylprotein. [Glycine cleavage system H]-N6-octanoyl-L-lysine + [Fe-S] cluster scaffold protein carrying a [4Fe-4S]2+ cluster + 2 S-Adenosyl-L-methionine + 2 Reduced [2Fe-2S] ferredoxin + 8 H+ <=> Dihydrolipoylprotein + [Fe-S] cluster scaffold protein + 2 Hydrogen sulfide + 4 Fe2+ + 2 L-Methionine + 2 5'-Deoxyadenosine + 2 Oxidized [2Fe-2S] ferredoxin (R12424, EC 2.8.1.8). Catalysed by lipoyl synthase: lipA.

Reaction sequence 16:
Step 1: 3-Phospho-D-glycerate <=> 3-Phosphonooxypyruvate. 3-Phospho-D-glycerate + NAD+ <=> 3-Phosphonooxypyruvate + NADH + H+ (R01513, EC 1.1.1.95). Catalysed by D-3-phosphoglycerate dehydrogenase / 2-oxoglutarate reductase: serA (GT348_03405).
Step 2: 3-Phosphonooxypyruvate <=> O-Phospho-L-serine. O-Phospho-L-serine + 2-Oxoglutarate <=> 3-Phosphonooxypyruvate + L-Glutamate (R04173, EC 2.6.1.52). Catalysed by phosphoserine aminotransferase: GT348_00475.
Step 3: O-Phospho-L-serine <=> L-Serine. O-Phospho-L-serine + H2O <=> L-Serine + Orthophosphate (R00582, EC 3.1.3.3). Catalysed by phosphoserine phosphatase: serB (GT348_08560).

Reaction sequence 17:
Step 1: Phosphatidylethanolamine <=> Phosphatidyl-N-methylethanolamine. S-Adenosyl-L-methionine + Phosphatidylethanolamine <=> S-Adenosyl-L-homocysteine + Phosphatidyl-N-methylethanolamine (R02056, EC 2.1.1.17). Catalysed by phosphatidylethanolamine/phosphatidyl-N-methylethanolamine N-methyltransferase: GT348_02965.

This pathway is Metabolic pathways - Aristophania vespae.
KEGG pathway bomb01100
Class: Pathway map
